Model Exported from COBRA Toolbox (emilpaulitz/PCM): Redox cofactors
Organism: an organism or community that the file does not name
3 reactions and 2 genes.

1. Alternative NAD(P)H-ubiquinone oxidoreductase C1 (NDC1_1_h), EC 1.6.5.9
   NADH + H+, proton + Plastoquinone-9 -> NAD+ + Plastoquinol-9  (chloroplast)
   Genes: ATIshikawa_5G17400

2. Alternative NAD(P)H-ubiquinone oxidoreductase C1 (AOX4_h), EC 1.10.3.11
   O2, oxygen + 2 Plastoquinol-9 -> 2 H2O, water + 2 Plastoquinone-9  (chloroplast)
   Genes: ATIshikawa_4G29890

3. Alternative NAD(P)H-ubiquinone oxidoreductase C1 (NDC1_2_h), EC 1.6.5.9
   NADPH + H+, proton + Plastoquinone-9 -> NADP+ + Plastoquinol-9  (chloroplast)
   Genes: ATIshikawa_5G17400